One subsystem of agita_genomic (mishakula-group/Dechloromonas_agitata_GSM), a genome-scale metabolic model of an organism or community that the file does not name: 6 reactions and 1 gene.

reaction | equation | compartment | EC | gene rule | PMID
alanine racemase | L-Alanine-c0 <-> D-Alanine-c0 | cytosol | 5.1.1.10, 5.1.1.1 | NZ_KI912532_1_2564372_2565454 | -
glutamine racemase | L-Glutamine-c0 <-> D-Glutamine | cytosol | 5.1.1.10, 5.1.1.1 | NZ_KI912532_1_2564372_2565454 | -
serine racemase | L-Serine-c0 <-> D-Serine-c0 | cytosol | 5.1.1.10, 5.1.1.1 | NZ_KI912532_1_2564372_2565454 | -
ornithine racemase | Ornithine-c0 <-> D-Ornithine-c0 | cytosol | 5.1.1.10, 5.1.1.1 | NZ_KI912532_1_2564372_2565454 | -
2-Amino-3-mercaptopropionic acid racemase | L-Cysteine-c0 <-> D-Cysteine-c0 | cytosol | 5.1.1.10, 5.1.1.1 | NZ_KI912532_1_2564372_2565454 | -
amino-acid racemase | L-Amino acid <-> D-Amino acid | cytosol | 5.1.1.10, 5.1.1.1 | NZ_KI912532_1_2564372_2565454 | -

Subsystem: PWY-8072